# Metabolic pathways - Thioploca ingrica (part 3 of 6)
KEGG pathway tig01100
Organism: Thioploca ingrica (Prokaryotes > Bacteria > other Gammaproteobacteria > Thioploca)
Genes are placed on KEGG's reference pathway by orthology. The organism may not use every step.

## Isoleucine biosynthesis, pyruvate => 2-oxobutanoate (module M00535, complete in this genome)
(3) 2-Methylmaleate <=> D-erythro-3-Methylmalate. 2-Methylmaleate + H2O <=> D-erythro-3-Methylmalate (R03898, EC 4.2.1.35). Catalysed by 3-isopropylmalate/(R)-2-methylmalate dehydratase large subunit: THII_1823; 3-isopropylmalate/(R)-2-methylmalate dehydratase small subunit: THII_1030.
(4) D-erythro-3-Methylmalate <=> 2-Oxobutanoate. 2-Oxobutanoate + CO2 + NADH + H+ <=> D-erythro-3-Methylmalate + NAD+ (R00994, EC 1.1.1.85). Catalysed by 3-isopropylmalate dehydrogenase: THII_1031.

## UDP-Glc biosynthesis, Glc => UDP-Glc (module M00549, complete in this genome)
(1) alpha-D-Glucose <=> alpha-D-Glucose 6-phosphate. Reaction R01786 (THII_0184), as in step 1 of module M00001. Alternatively: Reaction R02189 (THII_0714), as in step 1 of module M00001.
(2) alpha-D-Glucose 6-phosphate <=> D-Glucose 1-phosphate. D-Glucose 1-phosphate <=> alpha-D-Glucose 6-phosphate (R00959, EC 5.4.2.2). Catalysed by phosphoglucomutase: THII_1311; phosphomannomutase / phosphoglucomutase: THII_1310.
(3) D-Glucose 1-phosphate <=> UDP-glucose. UTP + D-Glucose 1-phosphate <=> Diphosphate + UDP-glucose (R00289, EC 2.7.7.9). Catalysed by UTP--glucose-1-phosphate uridylyltransferase: THII_1133.

## Glycine cleavage system (module M00621, complete in this genome)
(1) Glycine + Lipoylprotein <=> [Protein]-S8-aminomethyldihydrolipoyllysine + CO2 (R03425, EC 1.4.4.2). Catalysed by glycine cleavage system P protein (glycine dehydrogenase) subunit 1: THII_2084; glycine cleavage system P protein (glycine dehydrogenase) subunit 2: THII_2594.
(2) [Protein]-S8-aminomethyldihydrolipoyllysine + Tetrahydrofolate <=> Dihydrolipoylprotein + 5,10-Methylenetetrahydrofolate + Ammonia (R04125, EC 2.1.2.10). Catalysed by glycine cleavage system T protein (aminomethyltransferase): THII_2082.
(3) Dihydrolipoylprotein <=> Lipoylprotein. Dihydrolipoylprotein + NAD+ <=> Lipoylprotein + NADH + H+ (R03815, EC 1.8.1.4). Catalysed by dihydrolipoyl dehydrogenase: THII_3258, THII_3443.
(4) From the substrate of step 2: Glycine + Tetrahydrofolate <=> Ammonia + 5,10-Methylenetetrahydrofolate. Glycine + Tetrahydrofolate + NAD+ <=> 5,10-Methylenetetrahydrofolate + Ammonia + CO2 + NADH + H+ (R01221, EC 1.4.1.27). Catalysed by glycine cleavage system P protein (glycine dehydrogenase) subunit 1: THII_2084; glycine cleavage system P protein (glycine dehydrogenase) subunit 2: THII_2594; dihydrolipoyl dehydrogenase: THII_3258, THII_3443; glycine cleavage system T protein (aminomethyltransferase): THII_2082; glycine cleavage system H protein: THII_2083.

## Leucine biosynthesis, 2-oxoisovalerate => 2-oxoisocaproate (module M00432, complete in this genome)
(1) 3-Methyl-2-oxobutanoic acid + Acetyl-CoA <=> alpha-Isopropylmalate. alpha-Isopropylmalate + CoA <=> Acetyl-CoA + 3-Methyl-2-oxobutanoic acid + H2O (R01213, EC 2.3.3.13). Catalysed by 2-isopropylmalate synthase: THII_3897.
(2) alpha-Isopropylmalate => (2R,3S)-3-Isopropylmalate. alpha-Isopropylmalate <=> 2-Isopropylmaleate + H2O (R03968, EC 4.2.1.33). Catalysed by 3-isopropylmalate/(R)-2-methylmalate dehydratase large subunit: THII_1823; 3-isopropylmalate/(R)-2-methylmalate dehydratase small subunit: THII_1030. Then: (2R,3S)-3-Isopropylmalate <=> 2-Isopropylmaleate + H2O (R04001, EC 4.2.1.33). Catalysed by 3-isopropylmalate/(R)-2-methylmalate dehydratase large subunit: THII_1823; 3-isopropylmalate/(R)-2-methylmalate dehydratase small subunit: THII_1030.
(3) (2R,3S)-3-Isopropylmalate <=> 4-Methyl-2-oxopentanoate. (2R,3S)-3-Isopropylmalate + NAD+ <=> (2S)-2-Isopropyl-3-oxosuccinate + NADH + H+ (R04426, EC 1.1.1.85). Catalysed by 3-isopropylmalate dehydrogenase: THII_1031. Then: 4-Methyl-2-oxopentanoate + CO2 <=> (2S)-2-Isopropyl-3-oxosuccinate (R01652). Non-enzymatic.

## Fatty acid biosynthesis, initiation (module M00082, complete in this genome)
(1) Acetyl-CoA <=> Malonyl-CoA. ATP + Acetyl-CoA + HCO3- <=> ADP + Orthophosphate + Malonyl-CoA (R00742, EC 6.4.1.2). Catalysed by acetyl-CoA carboxylase, biotin carboxylase subunit: THII_3222; acetyl-CoA carboxylase carboxyl transferase subunit alpha: THII_2595; acetyl-CoA carboxylase carboxyl transferase subunit beta: THII_0217; acetyl-CoA carboxylase biotin carboxyl carrier protein: THII_3223.
(2) Malonyl-CoA <=> Malonyl-[acyl-carrier protein]. Malonyl-CoA + Acyl-carrier protein <=> CoA + Malonyl-[acyl-carrier protein] (R01626, EC 2.3.1.39). Catalysed by [acyl-carrier-protein] S-malonyltransferase: THII_3586.
(3) From the substrate of step 1: Acetyl-CoA <=> Acetyl-[acyl-carrier protein]. Reaction R01624. No gene is listed for this step.
(4) Acetyl-[acyl-carrier protein] + Malonyl-[acyl-carrier protein] <=> Acetoacetyl-[acp]. Reaction R04355 (THII_0578, THII_0996, THII_3583), as in step 1 of module M00083.
  Alternative to steps 3-4: Acetyl-CoA + Malonyl-[acyl-carrier protein] <=> Acetoacetyl-[acp]. Acetyl-CoA + Malonyl-[acyl-carrier protein] <=> Acetoacetyl-[acp] + CoA + CO2 (R10707, EC 2.3.1.180). Catalysed by 3-oxoacyl-[acyl-carrier-protein] synthase III: THII_3587.

## Dissimilatory sulfate reduction, sulfate => H2S (module M00596, complete in this genome)
(1) Sulfate <=> Adenylyl sulfate. ATP + Sulfate <=> Diphosphate + Adenylyl sulfate (R00529, EC 2.7.7.4). Catalysed by sulfate adenylyltransferase: THII_1057.
(2) Adenylyl sulfate <=> Sulfite. AMP + Sulfite + FAD <=> Adenylyl sulfate + FADH2 (R08553, EC 1.8.99.2). Catalysed by adenylylsulfate reductase, subunit A: THII_3106; adenylylsulfate reductase, subunit B: THII_3105.
(3) Sulfite <=> Protein-trisulfide. Protein-trisulfide + NAD+ + 3 H2O <=> Protein dithiol + Sulfite + NADH + H+ (R00861, EC 1.8.1.22). Catalysed by dissimilatory sulfite reductase alpha subunit: THII_0611; dissimilatory sulfite reductase beta subunit: THII_0612; dissimilatory sulfite reductase flavoprotein subunit: THII_0619.
(4) Protein-trisulfide <=> Hydrogen sulfide. Hydrogen sulfide + Protein dithiol + 2 p-Benzoquinone <=> Protein-trisulfide + 2 Hydroquinone (R13227, EC 1.8.5.10). Catalysed by [DsrC]-trisulfide reductase subunit M: THII_0617; [DsrC]-trisulfide reductase subunit K: THII_0618; [DsrC]-trisulfide reductase subunit J: THII_0620; [DsrC]-trisulfide reductase subunit O: THII_0621; [DsrC]-trisulfide reductase subunit P: THII_0622.

## dTDP-L-Rha biosynthesis, Glc-1P => dTDP-L-Rha (module M00793, complete in this genome)
(1) D-Glucose 1-phosphate <=> dTDP-glucose. dTTP + D-Glucose 1-phosphate <=> Diphosphate + dTDP-glucose (R02328, EC 2.7.7.24). Catalysed by glucose-1-phosphate thymidylyltransferase: THII_1346.
(2) dTDP-glucose <=> dTDP-4-oxo-6-deoxy-D-glucose. dTDP-glucose <=> dTDP-4-oxo-6-deoxy-D-glucose + H2O (R06513, EC 4.2.1.46). Catalysed by dTDP-glucose 4,6-dehydratase: THII_1347.
(3) dTDP-4-oxo-6-deoxy-D-glucose <=> dTDP-4-dehydro-beta-L-rhamnose (R06514, EC 5.1.3.13). Catalysed by dTDP-4-dehydrorhamnose 3,5-epimerase: THII_1345.
(4) dTDP-4-dehydro-beta-L-rhamnose <=> dTDP-L-rhamnose. dTDP-L-rhamnose + NADP+ <=> dTDP-4-dehydro-beta-L-rhamnose + NADPH + H+ (R02777, EC 1.1.1.133). Catalysed by dTDP-4-dehydrorhamnose reductase: THII_1273.

## Glycogen biosynthesis, glucose-1P => glycogen/starch (module M00854, complete in this genome)
(1) D-Glucose 1-phosphate <=> UDP-glucose. Reaction R00289 (THII_1133), as in step 3 of module M00549.
(2) UDP-glucose <=> Amylose. Reaction R00292. No gene is listed for this step.
(3) From the substrate of step 1: D-Glucose 1-phosphate <=> ADP-glucose. ATP + D-Glucose 1-phosphate <=> Diphosphate + ADP-glucose (R00948, EC 2.7.7.27). Catalysed by glucose-1-phosphate adenylyltransferase: THII_1444.
(4) ADP-glucose <=> Amylose. ADP-glucose + Amylose <=> ADP + Amylose (R02421, EC 2.4.1.21). Catalysed by starch synthase: THII_3487, THII_3491.
(5) Amylose <=> Starch (R02110, EC 2.4.1.18). Catalysed by 1,4-alpha-glucan branching enzyme: THII_2115.

## Lipoic acid biosynthesis, plants and bacteria, octanoyl-ACP => dihydrolipoyl-E2/H (module M00881, complete in this genome)
(1) Octanoyl-[acp] <=> [Lipoyl-carrier protein E2]-N6-octanoyl-L-lysine. Octanoyl-[acp] + Lipoyl-carrier protein E2 <=> [Lipoyl-carrier protein E2]-N6-octanoyl-L-lysine + Acyl-carrier protein (R12427, EC 2.3.1.181). Catalysed by lipoyl(octanoyl) transferase: THII_1474.
(2) [Lipoyl-carrier protein E2]-N6-octanoyl-L-lysine <=> Enzyme N6-(dihydrolipoyl)lysine. [Lipoyl-carrier protein E2]-N6-octanoyl-L-lysine + [Fe-S] cluster scaffold protein carrying a [4Fe-4S]2+ cluster + 2 S-Adenosyl-L-methionine + 2 Reduced [2Fe-2S] ferredoxin + 8 H+ <=> Enzyme N6-(dihydrolipoyl)lysine + [Fe-S] cluster scaffold protein + 2 Hydrogen sulfide + 4 Fe2+ + 2 L-Methionine + 2 5'-Deoxyadenosine + 2 Oxidized [2Fe-2S] ferredoxin (R12423, EC 2.8.1.8). Catalysed by lipoyl synthase: THII_1473.
(3) From the substrate of step 1: Octanoyl-[acp] <=> [Glycine cleavage system H]-N6-octanoyl-L-lysine. Octanoyl-[acp] + Glycine cleavage system H <=> [Glycine cleavage system H]-N6-octanoyl-L-lysine + Acyl-carrier protein (R12428, EC 2.3.1.181). Catalysed by lipoyl(octanoyl) transferase: THII_1474.
(4) [Glycine cleavage system H]-N6-octanoyl-L-lysine <=> Dihydrolipoylprotein. [Glycine cleavage system H]-N6-octanoyl-L-lysine + [Fe-S] cluster scaffold protein carrying a [4Fe-4S]2+ cluster + 2 S-Adenosyl-L-methionine + 2 Reduced [2Fe-2S] ferredoxin + 8 H+ <=> Dihydrolipoylprotein + [Fe-S] cluster scaffold protein + 2 Hydrogen sulfide + 4 Fe2+ + 2 L-Methionine + 2 5'-Deoxyadenosine + 2 Oxidized [2Fe-2S] ferredoxin (R12424, EC 2.8.1.8). Catalysed by lipoyl synthase: THII_1473.

## Guanine ribonucleotide degradation, GMP => Urate (module M00959, complete in this genome)
(1) GMP <=> Guanosine. GMP + H2O <=> Guanosine + Orthophosphate (R01227, EC 3.1.3.5, 3.1.3.-). Catalysed by 5'/3'-nucleotidase: THII_1715; GMP/IMP 5'-nucleotidase: THII_0039.
(2) Guanosine <=> Guanine. Guanosine + Orthophosphate <=> Guanine + alpha-D-Ribose 1-phosphate (R02147, EC 2.4.2.1). Catalysed by purine-nucleoside/S-methyl-5'-thioadenosine phosphorylase / adenosine deaminase: THII_1467.
(3) Guanine <=> Xanthine. Guanine + H2O <=> Xanthine + Ammonia (R01676, EC 3.5.4.3). Catalysed by guanine deaminase: THII_3389.
(4) Xanthine <=> Urate. Reaction R02103 (THII_0195, THII_0194), as in step 7 of module M00958.

## UDP-MurNAc biosynthesis, anhMurNAc => UDP-MurNAc (module M00996, complete in this genome)
(1) 1,6-Anhydro-N-acetyl-beta-muramate <=> N-Acetylmuramic acid 6-phosphate. ATP + 1,6-Anhydro-N-acetyl-beta-muramate + H2O <=> ADP + N-Acetylmuramic acid 6-phosphate (R12755, EC 2.7.1.170). Catalysed by anhydro-N-acetylmuramic acid kinase: THII_2132.
(2) N-Acetylmuramic acid 6-phosphate <=> N-Acetylmuramate. N-Acetylmuramic acid 6-phosphate + H2O <=> N-Acetylmuramate + Orthophosphate (R11785, EC 3.1.3.105). Catalysed by N-acetyl-D-muramate 6-phosphate phosphatase: THII_0669.
(3) N-Acetylmuramate <=> N-Acetylmuramic acid alpha-1-phosphate. N-Acetylmuramate + ATP <=> N-Acetylmuramic acid alpha-1-phosphate + ADP (R11024, EC 2.7.1.221). Catalysed by N-acetylmuramate 1-kinase: THII_2366.
(4) N-Acetylmuramic acid alpha-1-phosphate <=> UDP-N-acetylmuramate. N-Acetylmuramic acid alpha-1-phosphate + UTP <=> UDP-N-acetylmuramate + Diphosphate (R11025, EC 2.7.7.99). Catalysed by N-acetyl-alpha-D-muramate 1-phosphate uridylyltransferase: THII_2367.

## Proline biosynthesis, glutamate => proline (module M00015, complete in this genome)
(1) L-Glutamate <=> L-Glutamyl 5-phosphate. ATP + L-Glutamate <=> ADP + L-Glutamyl 5-phosphate (R00239, EC 2.7.2.11). Catalysed by glutamate 5-kinase: THII_2090.
(2) L-Glutamyl 5-phosphate <=> L-Glutamate 5-semialdehyde. L-Glutamate 5-semialdehyde + Orthophosphate + NADP+ <=> L-Glutamyl 5-phosphate + NADPH + H+ (R03313, EC 1.2.1.41). Catalysed by glutamate-5-semialdehyde dehydrogenase: THII_2139.
(3) L-Glutamate 5-semialdehyde <=> (S)-1-Pyrroline-5-carboxylate. L-Glutamate 5-semialdehyde <=> (S)-1-Pyrroline-5-carboxylate + H2O (R03314). Non-enzymatic.
(4) (S)-1-Pyrroline-5-carboxylate <=> L-Proline. L-Proline + NADP+ <=> (S)-1-Pyrroline-5-carboxylate + NADPH + H+ (R01251, EC 1.5.1.2). Catalysed by pyrroline-5-carboxylate reductase: THII_0058.

## Assimilatory nitrate reduction, nitrate => ammonia (module M00531, complete in this genome)
(1) Nitrate <=> Nitrite. Nitrite + Acceptor + H2O <=> Nitrate + Reduced acceptor (R00798, EC 1.7.99.-). Catalysed by nitrate reductase / nitrite oxidoreductase, alpha subunit: THII_1673; nitrate reductase / nitrite oxidoreductase, beta subunit: THII_1674; assimilatory nitrate reductase catalytic subunit: THII_1778.
(2) Nitrite <=> Ammonia. Ammonia + 3 NAD+ + 2 H2O <=> Nitrite + 3 NADH + 3 H+ (R00787, EC 1.7.1.4). Catalysed by nitrite reductase [NAD(P)H] small subunit: THII_1781; nitrite reductase [NAD(P)H] large subunit: THII_1782. Alternatively: Ammonia + 3 NADP+ + 2 H2O <=> Nitrite + 3 NADPH + 3 H+ (R00789, EC 1.7.1.4). Catalysed by nitrite reductase [NAD(P)H] small subunit: THII_1781; nitrite reductase [NAD(P)H] large subunit: THII_1782.

## Pyruvate oxidation, pyruvate => acetyl-CoA (module M00307, complete in this genome)
(1) Pyruvate + Thiamin diphosphate => 2-(alpha-Hydroxyethyl)thiamine diphosphate. Pyruvate + Thiamin diphosphate <=> 2-(alpha-Hydroxyethyl)thiamine diphosphate + CO2 (R00014, EC 1.2.4.1, 2.2.1.6). Catalysed by pyruvate dehydrogenase E1 component: THII_3499; acetolactate synthase I/II/III large subunit: THII_2332; acetolactate synthase I/III small subunit: THII_2331.
(2) 2-(alpha-Hydroxyethyl)thiamine diphosphate + Enzyme N6-(lipoyl)lysine <=> [Dihydrolipoyllysine-residue acetyltransferase] S-acetyldihydrolipoyllysine + Thiamin diphosphate (R03270, EC 1.2.4.1). Catalysed by pyruvate dehydrogenase E1 component: THII_3499.
(3) [Dihydrolipoyllysine-residue acetyltransferase] S-acetyldihydrolipoyllysine => Acetyl-CoA + Enzyme N6-(dihydrolipoyl)lysine. Acetyl-CoA + Enzyme N6-(dihydrolipoyl)lysine <=> CoA + [Dihydrolipoyllysine-residue acetyltransferase] S-acetyldihydrolipoyllysine (R02569, EC 2.3.1.12). Catalysed by pyruvate dehydrogenase E2 component (dihydrolipoyllysine-residue acetyltransferase): THII_3498.
  Alternative to steps 1-3: Pyruvate <=> Acetyl-CoA. Pyruvate + CoA + NAD+ <=> Acetyl-CoA + CO2 + NADH + H+ (R00209, EC 1.2.1.104). Catalysed by pyruvate dehydrogenase E1 component: THII_3499; dihydrolipoyl dehydrogenase: THII_3258, THII_3443; pyruvate dehydrogenase E2 component (dihydrolipoyllysine-residue acetyltransferase): THII_3498. Alternatively: 2 Reduced ferredoxin + Acetyl-CoA + CO2 + 2 H+ <=> 2 Oxidized ferredoxin + Pyruvate + CoA (R01196, EC 1.2.7.1). Catalysed by pyruvate ferredoxin oxidoreductase alpha subunit: THII_3693; pyruvate ferredoxin oxidoreductase beta subunit: THII_3692; pyruvate ferredoxin oxidoreductase gamma subunit: THII_3694.
(4) Enzyme N6-(dihydrolipoyl)lysine <=> Enzyme N6-(lipoyl)lysine. Reaction R07618 (THII_3258, THII_3443), as in step 6 of module M00009.

## Phosphatidylcholine (PC) biosynthesis, PE => PC (module M00091, complete in this genome)
(1) Phosphatidylethanolamine <=> Phosphatidyl-N-methylethanolamine. S-Adenosyl-L-methionine + Phosphatidylethanolamine <=> S-Adenosyl-L-homocysteine + Phosphatidyl-N-methylethanolamine (R02056, EC 2.1.1.17). Catalysed by phosphatidylethanolamine/phosphatidyl-N-methylethanolamine N-methyltransferase: THII_1959, THII_3689.
(2) Phosphatidyl-N-methylethanolamine <=> Phosphatidyl-N-dimethylethanolamine. S-Adenosyl-L-methionine + Phosphatidyl-N-methylethanolamine <=> S-Adenosyl-L-homocysteine + Phosphatidyl-N-dimethylethanolamine (R03424, EC 2.1.1.71). Catalysed by phosphatidylethanolamine/phosphatidyl-N-methylethanolamine N-methyltransferase: THII_1959, THII_3689.
(3) Phosphatidyl-N-dimethylethanolamine <=> Phosphatidylcholine. S-Adenosyl-L-methionine + Phosphatidyl-N-dimethylethanolamine <=> S-Adenosyl-L-homocysteine + Phosphatidylcholine (R01320, EC 2.1.1.71). Catalysed by phosphatidylethanolamine/phosphatidyl-N-methylethanolamine N-methyltransferase: THII_1959, THII_3689.

## Phosphatidylethanolamine (PE) biosynthesis, PA => PS => PE (module M00093, complete in this genome)
(1) Phosphatidate <=> CDP-diacylglycerol. CTP + Phosphatidate <=> Diphosphate + CDP-diacylglycerol (R01799, EC 2.7.7.41). Catalysed by phosphatidate cytidylyltransferase: THII_0020, THII_1742.
(2) CDP-diacylglycerol <=> Phosphatidylserine. CDP-diacylglycerol + L-Serine <=> CMP + Phosphatidylserine (R01800, EC 2.7.8.8). Catalysed by CDP-diacylglycerol---serine O-phosphatidyltransferase: THII_2326.
(3) Phosphatidylserine <=> Phosphatidylethanolamine. Phosphatidylserine <=> Phosphatidylethanolamine + CO2 (R02055, EC 4.1.1.65). Catalysed by phosphatidylserine decarboxylase: THII_0939.

## Arginine biosynthesis, ornithine => arginine (module M00844, complete in this genome)
(1) Carbamoyl phosphate + L-Ornithine <=> L-Citrulline. Carbamoyl phosphate + L-Ornithine <=> Orthophosphate + L-Citrulline (R01398, EC 2.1.3.3). Catalysed by ornithine carbamoyltransferase: THII_0713.
(2) L-Citrulline + L-Aspartate <=> N-(L-Arginino)succinate. ATP + L-Citrulline + L-Aspartate <=> AMP + Diphosphate + N-(L-Arginino)succinate (R01954, EC 6.3.4.5). Catalysed by argininosuccinate synthase: THII_3941.
(3) N-(L-Arginino)succinate <=> L-Arginine + Fumarate. N-(L-Arginino)succinate <=> Fumarate + L-Arginine (R01086, EC 4.3.2.1). Catalysed by argininosuccinate lyase: THII_0752.

## GDP-Man biosynthesis, Fru-6P => GDP-Man (module M01000, complete in this genome)
(1) D-Fructose 6-phosphate <=> D-Mannose 6-phosphate. D-Mannose 6-phosphate <=> D-Fructose 6-phosphate (R00772, EC 5.3.1.8). Catalysed by mannose-1-phosphate guanylyltransferase / mannose-6-phosphate isomerase: THII_3057.
(2) D-Mannose 6-phosphate <=> D-Mannose 1-phosphate (R01818, EC 5.4.2.8). Catalysed by phosphomannomutase / phosphoglucomutase: THII_1310.
(3) D-Mannose 1-phosphate <=> GDP-mannose. GTP + D-Mannose 1-phosphate <=> Diphosphate + GDP-mannose (R00885, EC 2.7.7.13). Catalysed by mannose-1-phosphate guanylyltransferase / mannose-6-phosphate isomerase: THII_3057.

## Glutathione biosynthesis, glutamate => glutathione (module M00118, complete in this genome)
(1) L-Glutamate <=> gamma-L-Glutamyl-L-cysteine. ATP + L-Glutamate + L-Cysteine <=> ADP + Orthophosphate + gamma-L-Glutamyl-L-cysteine (R00894, EC 6.3.2.2). Catalysed by glutamate---cysteine ligase: THII_1290.
(2) gamma-L-Glutamyl-L-cysteine <=> Glutathione. ATP + gamma-L-Glutamyl-L-cysteine + Glycine <=> ADP + Orthophosphate + Glutathione (R00497, EC 6.3.2.3). Catalysed by glutathione synthase: THII_2081.

## Phosphate acetyltransferase-acetate kinase pathway, acetyl-CoA => acetate (module M00579, complete in this genome)
(1) Acetyl-CoA <=> Acetyl phosphate. Acetyl-CoA + Orthophosphate <=> CoA + Acetyl phosphate (R00230, EC 2.3.1.8). Catalysed by phosphate acetyltransferase: THII_1281.
(2) Acetyl phosphate <=> Acetate. ATP + Acetate <=> ADP + Acetyl phosphate (R00315, EC 2.7.2.1). Catalysed by acetate kinase: THII_2859.

## CAM (Crassulacean acid metabolism), light (module M00169, complete in this genome)
(1) (S)-Malate <=> Pyruvate + CO2. (S)-Malate + NADP+ <=> Pyruvate + CO2 + NADPH + H+ (R00216, EC 1.1.1.40). Catalysed by malate dehydrogenase (oxaloacetate-decarboxylating)(NADP+): THII_0463.
(2) Pyruvate <=> Phosphoenolpyruvate. ATP + Pyruvate + Orthophosphate <=> AMP + Phosphoenolpyruvate + Diphosphate (R00206, EC 2.7.9.1). Catalysed by pyruvate, orthophosphate dikinase: THII_2622.

## GDP-L-Fuc biosynthesis, GDP-Man => GDP-L-Fuc (module M01016, complete in this genome)
(1) GDP-mannose <=> GDP-4-dehydro-6-deoxy-D-mannose. GDP-mannose <=> GDP-4-dehydro-6-deoxy-D-mannose + H2O (R00888, EC 4.2.1.47). Catalysed by GDPmannose 4,6-dehydratase: THII_0285.
(2) GDP-4-dehydro-6-deoxy-D-mannose <=> GDP-L-fucose. GDP-L-fucose + NADP+ <=> GDP-4-dehydro-6-deoxy-D-mannose + NADPH + H+ (R05692, EC 1.1.1.271). Catalysed by GDP-L-fucose synthase: THII_0286.

## UDP-GlcA/GalA biosynthesis, UDP-Glc => UDP-GlcA => UDP-GalA (module M00999, complete in this genome)
(1) UDP-glucose <=> UDP-glucuronate. UDP-glucose + H2O + 2 NAD+ <=> UDP-glucuronate + 2 NADH + 2 H+ (R00286, EC 1.1.1.22). Catalysed by UDPglucose 6-dehydrogenase: THII_1754.
(2) UDP-glucuronate <=> UDP-D-galacturonate (R01385, EC 5.1.3.6). Catalysed by UDP-glucuronate 4-epimerase: THII_3819.

## UDP-Galf biosynthesis, UDP-Glc => UDP-Galf (module M01004, complete in this genome)
(1) UDP-glucose <=> UDP-alpha-D-galactose (R00291, EC 5.1.3.2). Catalysed by UDP-glucose 4-epimerase: THII_1275, THII_1649.
(2) UDP-alpha-D-galactose <=> UDP-alpha-D-galactofuranose (R00505, EC 5.4.99.9). Catalysed by UDP-galactopyranose mutase: THII_2141.

## Pentose phosphate pathway (Pentose phosphate cycle) (module M00004, partly present)
(1) beta-D-Glucose 6-phosphate <=> D-Glucono-1,5-lactone 6-phosphate. Reaction R02736 (THII_0436), as in step 1 of module M00006. Alternatively: Reaction R10907 (THII_0436), as in step 1 of module M00006.
(2) D-Glucono-1,5-lactone 6-phosphate <=> 6-Phospho-D-gluconate. Reaction R02035 (THII_0434), as in step 2 of module M00006.
(3) 6-Phospho-D-gluconate <=> D-Ribulose 5-phosphate. Reaction R01528 (THII_2722), as in step 3 of module M00006. Alternatively: Reaction R10221 (THII_2722), as in step 3 of module M00006.
(4) D-Ribulose 5-phosphate <=> D-Xylulose 5-phosphate (R01529, EC 5.1.3.1). Catalysed by ribulose-phosphate 3-epimerase: THII_3702.
(5) From the product of step 3: D-Ribulose 5-phosphate <=> D-Ribose 5-phosphate. D-Ribose 5-phosphate <=> D-Ribulose 5-phosphate (R01056, EC 5.3.1.6). Catalysed by ribose 5-phosphate isomerase A: THII_0863.
(6) D-Ribose 5-phosphate + D-Xylulose 5-phosphate <=> Sedoheptulose 7-phosphate + D-Glyceraldehyde 3-phosphate. Sedoheptulose 7-phosphate + D-Glyceraldehyde 3-phosphate <=> D-Ribose 5-phosphate + D-Xylulose 5-phosphate (R01641, EC 2.2.1.1). Catalysed by transketolase: THII_0785, THII_1873, THII_1874.
(7) Sedoheptulose 7-phosphate + D-Glyceraldehyde 3-phosphate <=> D-Erythrose 4-phosphate + D-Fructose 6-phosphate. Reaction R08575. No gene is listed for this step.
(8) D-Erythrose 4-phosphate + D-Xylulose 5-phosphate <=> D-Fructose 6-phosphate + D-Glyceraldehyde 3-phosphate. D-Fructose 6-phosphate + D-Glyceraldehyde 3-phosphate <=> D-Erythrose 4-phosphate + D-Xylulose 5-phosphate (R01067, EC 2.2.1.1). Catalysed by transketolase: THII_0785, THII_1873, THII_1874.
(9) D-Fructose 6-phosphate <=> alpha-D-Glucose 6-phosphate. Reaction R13199 (THII_1441), as in step 2 of module M00001.
(10) alpha-D-Glucose 6-phosphate <=> beta-D-Glucose 6-phosphate (R02739, EC 5.1.3.15, 5.3.1.9). Catalysed by glucose-6-phosphate 1-epimerase: THII_0435; glucose-6-phosphate isomerase: THII_1441.

## Reductive pentose phosphate cycle (Calvin cycle) (module M00165, partly present)
(1) CO2 + D-Ribulose 1,5-bisphosphate <=> 3-Phospho-D-glycerate. D-Ribulose 1,5-bisphosphate + CO2 + H2O <=> 2 3-Phospho-D-glycerate (R00024, EC 4.1.1.39). Catalysed by ribulose-bisphosphate carboxylase large chain: THII_3311; ribulose-bisphosphate carboxylase small chain: THII_3312.
(2) 3-Phospho-D-glycerate <=> 3-Phospho-D-glyceroyl phosphate. Reaction R01512 (THII_3340), as in step 7 of module M00001.
(3) 3-Phospho-D-glyceroyl phosphate <=> D-Glyceraldehyde 3-phosphate. Reaction R01061 (THII_0784), as in step 6 of module M00001.
(4) D-Glyceraldehyde 3-phosphate <=> Glycerone phosphate. Reaction R01015 (THII_3402), as in step 5 of module M00001.
(5) D-Glyceraldehyde 3-phosphate + Glycerone phosphate <=> D-Fructose 1,6-bisphosphate. Reaction R01068 (THII_3338), as in step 4 of module M00001.
(6) D-Fructose 1,6-bisphosphate <=> D-Fructose 6-phosphate. Reaction R00762. No gene is listed for this step.
(7) D-Fructose 6-phosphate + D-Glyceraldehyde 3-phosphate <=> D-Erythrose 4-phosphate + D-Xylulose 5-phosphate. Reaction R01067 (THII_0785, THII_1873, THII_1874), as in step 8 of module M00004.
(8) D-Erythrose 4-phosphate + Glycerone phosphate <=> Sedoheptulose 1,7-bisphosphate. Sedoheptulose 1,7-bisphosphate <=> Glycerone phosphate + D-Erythrose 4-phosphate (R01829, EC 4.1.2.13). Catalysed by fructose-bisphosphate aldolase, class II: THII_3338.
(9) From the product of step 7: D-Erythrose 4-phosphate + D-Fructose 6-phosphate <=> Sedoheptulose 7-phosphate + D-Glyceraldehyde 3-phosphate. Reaction R08575. No gene is listed for this step.
(10) From the product of step 8: Sedoheptulose 1,7-bisphosphate <=> Sedoheptulose 7-phosphate. Reaction R01845. No gene is listed for this step.
(11) Sedoheptulose 7-phosphate + D-Glyceraldehyde 3-phosphate <=> D-Ribose 5-phosphate + D-Xylulose 5-phosphate. Reaction R01641 (THII_0785, THII_1873, THII_1874), as in step 6 of module M00004.
(12) D-Ribose 5-phosphate <=> D-Ribulose 5-phosphate. Reaction R01056 (THII_0863), as in step 5 of module M00004.
(13) From the product of step 11: D-Xylulose 5-phosphate <=> D-Ribulose 5-phosphate. Reaction R01529 (THII_3702), as in step 4 of module M00004.
(14) D-Ribulose 5-phosphate <=> D-Ribulose 1,5-bisphosphate. ATP + D-Ribulose 5-phosphate <=> ADP + D-Ribulose 1,5-bisphosphate (R01523, EC 2.7.1.19). Catalysed by phosphoribulokinase: THII_0770.

## KDO2-lipid A biosynthesis, Raetz pathway, LpxL-LpxM type (module M00060, partly present)
(1) UDP-N-acetyl-alpha-D-glucosamine <=> UDP-3-O-(3-hydroxytetradecanoyl)-N-acetylglucosamine. (3R)-3-Hydroxytetradecanoyl-[acyl-carrier protein] + UDP-N-acetyl-alpha-D-glucosamine <=> Acyl-carrier protein + UDP-3-O-(3-hydroxytetradecanoyl)-N-acetylglucosamine (R04567, EC 2.3.1.129). Catalysed by UDP-N-acetylglucosamine acyltransferase: THII_1735.
(2) UDP-3-O-(3-hydroxytetradecanoyl)-N-acetylglucosamine <=> UDP-3-O-(3-hydroxytetradecanoyl)-D-glucosamine. UDP-3-O-(3-hydroxytetradecanoyl)-N-acetylglucosamine + H2O <=> UDP-3-O-(3-hydroxytetradecanoyl)-D-glucosamine + Acetate (R04587, EC 3.5.1.108). Catalysed by UDP-3-O-[3-hydroxymyristoyl] N-acetylglucosamine deacetylase: THII_2539.
(3) UDP-3-O-(3-hydroxytetradecanoyl)-D-glucosamine <=> UDP-2,3-bis(3-hydroxytetradecanoyl)glucosamine. UDP-3-O-(3-hydroxytetradecanoyl)-D-glucosamine + (3R)-3-Hydroxytetradecanoyl-[acyl-carrier protein] <=> UDP-2,3-bis(3-hydroxytetradecanoyl)glucosamine + Acyl-carrier protein (R04550, EC 2.3.1.191). Catalysed by UDP-3-O-[3-hydroxymyristoyl] glucosamine N-acyltransferase: THII_1737.
(4) UDP-2,3-bis(3-hydroxytetradecanoyl)glucosamine <=> Lipid X. UDP-2,3-bis(3-hydroxytetradecanoyl)glucosamine + H2O <=> UMP + Lipid X (R04549, EC 3.6.1.54). Catalysed by UDP-2,3-diacylglucosamine hydrolase: THII_3616.
(5) UDP-2,3-bis(3-hydroxytetradecanoyl)glucosamine + Lipid X <=> Lipid A disaccharide. UDP-2,3-bis(3-hydroxytetradecanoyl)glucosamine + Lipid X <=> UDP + Lipid A disaccharide (R04606, EC 2.4.1.182). Catalysed by lipid-A-disaccharide synthase: THII_1734.
(6) Lipid A disaccharide <=> 2,3,2'3'-Tetrakis(3-hydroxytetradecanoyl)-D-glucosaminyl-1,6-beta-D-glucosamine 1,4'-bisphosphate. ATP + Lipid A disaccharide <=> ADP + 2,3,2'3'-Tetrakis(3-hydroxytetradecanoyl)-D-glucosaminyl-1,6-beta-D-glucosamine 1,4'-bisphosphate (R04657, EC 2.7.1.130). Catalysed by tetraacyldisaccharide 4'-kinase: THII_1427.
(7) 2,3,2'3'-Tetrakis(3-hydroxytetradecanoyl)-D-glucosaminyl-1,6-beta-D-glucosamine 1,4'-bisphosphate <=> 3-Deoxy-D-manno-octulosonyl-lipid IV(A). 2,3,2'3'-Tetrakis(3-hydroxytetradecanoyl)-D-glucosaminyl-1,6-beta-D-glucosamine 1,4'-bisphosphate + CMP-3-deoxy-D-manno-octulosonate <=> 3-Deoxy-D-manno-octulosonyl-lipid IV(A) + CMP (R04658, EC 2.4.99.12). Catalysed by 3-deoxy-D-manno-octulosonic-acid transferase: THII_2689.
(8) 3-Deoxy-D-manno-octulosonyl-lipid IV(A) <=> KDO2-lipid IVA. 3-Deoxy-D-manno-octulosonyl-lipid IV(A) + CMP-3-deoxy-D-manno-octulosonate <=> KDO2-lipid IVA + CMP (R05074, EC 2.4.99.13). Catalysed by 3-deoxy-D-manno-octulosonic-acid transferase: THII_2689.
(9) KDO2-lipid IVA <=> Lauroyl-KDO2-lipid IV(A). Dodecanoyl-[acyl-carrier protein] + KDO2-lipid IVA <=> Lauroyl-KDO2-lipid IV(A) + Acyl-carrier protein (R05146, EC 2.3.1.241). Catalysed by Kdo2-lipid IVA lauroyltransferase/acyltransferase: THII_2067, THII_3912.
(10) Lauroyl-KDO2-lipid IV(A) <=> KDO2-lipid A. Reaction R05075. No gene is listed for this step.

## Histidine biosynthesis, PRPP => histidine (module M00026, partly present)
(1) 5-Phospho-alpha-D-ribose 1-diphosphate <=> 1-(5-Phospho-D-ribosyl)-ATP. 1-(5-Phospho-D-ribosyl)-ATP + Diphosphate <=> ATP + 5-Phospho-alpha-D-ribose 1-diphosphate (R01071, EC 2.4.2.17). Catalysed by ATP phosphoribosyltransferase: THII_0365; ATP phosphoribosyltransferase regulatory subunit: THII_2395.
(2) 1-(5-Phospho-D-ribosyl)-ATP <=> Phosphoribosyl-AMP. 1-(5-Phospho-D-ribosyl)-ATP + H2O <=> Phosphoribosyl-AMP + Diphosphate (R04035, EC 3.6.1.31). Catalysed by phosphoribosyl-ATP pyrophosphohydrolase: THII_1336.
(3) Phosphoribosyl-AMP <=> 5-(5-Phospho-D-ribosylaminoformimino)-1-(5-phosphoribosyl)-imidazole-4-carboxamide. Phosphoribosyl-AMP + H2O <=> 5-(5-Phospho-D-ribosylaminoformimino)-1-(5-phosphoribosyl)-imidazole-4-carboxamide (R04037, EC 3.5.4.19). Catalysed by phosphoribosyl-AMP cyclohydrolase: THII_0951.
(4) 5-(5-Phospho-D-ribosylaminoformimino)-1-(5-phosphoribosyl)-imidazole-4-carboxamide <=> N-(5'-Phospho-D-1'-ribulosylformimino)-5-amino-1-(5''-phospho-D-ribosyl)-4-imidazolecarboxamide (R04640, EC 5.3.1.16). Catalysed by phosphoribosylformimino-5-aminoimidazole carboxamide ribotide isomerase: THII_1333.
(5) N-(5'-Phospho-D-1'-ribulosylformimino)-5-amino-1-(5''-phospho-D-ribosyl)-4-imidazolecarboxamide <=> D-erythro-1-(Imidazol-4-yl)glycerol 3-phosphate. N-(5'-Phospho-D-1'-ribulosylformimino)-5-amino-1-(5''-phospho-D-ribosyl)-4-imidazolecarboxamide + L-Glutamine <=> D-erythro-1-(Imidazol-4-yl)glycerol 3-phosphate + 1-(5'-Phosphoribosyl)-5-amino-4-imidazolecarboxamide + L-Glutamate (R04558, EC 4.3.2.10). Catalysed by imidazole glycerol-phosphate synthase subunit HisF: THII_1334; imidazole glycerol-phosphate synthase subunit HisH: THII_0805.
(6) D-erythro-1-(Imidazol-4-yl)glycerol 3-phosphate <=> 3-(Imidazol-4-yl)-2-oxopropyl phosphate. Reaction R03457. No gene is listed for this step.
(7) 3-(Imidazol-4-yl)-2-oxopropyl phosphate <=> L-Histidinol phosphate. L-Histidinol phosphate + 2-Oxoglutarate <=> 3-(Imidazol-4-yl)-2-oxopropyl phosphate + L-Glutamate (R03243, EC 2.6.1.9). Catalysed by histidinol-phosphate aminotransferase: THII_1832, THII_3386.
(8) L-Histidinol phosphate <=> L-Histidinol. Reaction R03013. No gene is listed for this step.
(9) L-Histidinol <=> L-Histidinal. L-Histidinol + NAD+ <=> L-Histidinal + NADH + H+ (R03012, EC 1.1.1.23). Catalysed by histidinol dehydrogenase: THII_3404.
(10) L-Histidinal <=> L-Histidine. L-Histidinal + H2O + NAD+ <=> L-Histidine + NADH + H+ (R01163, EC 1.1.1.23). Catalysed by histidinol dehydrogenase: THII_3404.

## Ubiquinone biosynthesis, prokaryotes, chorismate (+ polyprenyl-PP) => ubiquinol (module M00117, partly present)
(1) Chorismate <=> 4-Hydroxybenzoate. Reaction R01302. No gene is listed for this step.
(2) 4-Hydroxybenzoate + all-trans-Polyprenyl diphosphate <=> 4-Hydroxy-3-polyprenylbenzoate. all-trans-Polyprenyl diphosphate + 4-Hydroxybenzoate <=> 4-Hydroxy-3-polyprenylbenzoate + Diphosphate (R05000, EC 2.5.1.39). Catalysed by 4-hydroxybenzoate polyprenyltransferase: THII_3580.
(3) 4-Hydroxy-3-polyprenylbenzoate <=> 2-Polyprenylphenol. 2-Polyprenylphenol + CO2 <=> 4-Hydroxy-3-polyprenylbenzoate (R04985, EC 4.1.1.98). Catalysed by 4-hydroxy-3-polyprenylbenzoate decarboxylase: THII_2343; flavin prenyltransferase: THII_0695.
(4) 2-Polyprenylphenol <=> 2-Polyprenyl-6-hydroxyphenol. 2-Polyprenylphenol + NADPH + H+ + Oxygen <=> 2-Polyprenyl-6-hydroxyphenol + NADP+ + H2O (R08768, EC 1.14.13.240). Catalysed by 2-polyprenylphenol 6-hydroxylase: THII_2805.
